Fructose and mannose metabolism in Ligilactobacillus salivarius
Subsystem of Lactobacillus salivarius ACS-116-V-Col5a (Tjmoutinho/Lactobacillus), a genome-scale metabolic model of Ligilactobacillus salivarius. It holds 10 reactions and 13 genes.
The model file names no subsystems; reactions are grouped by the subsystem or pathway that their identifiers have in BiGG, VMH, KEGG or MetaCyc, so a group may be only a fragment of its pathway.

- NAD + Sorbitol 6-phosphate <=> NADH + H+ + D-fructose-6-phosphate in the cytosol. D-sorbitol-6-phosphate:NAD 2-oxidoreductase (EC 1.1.1.140), encoded by 768728_._4_._peg_._847 or 768728_._4_._peg_._847.
- ATP + L-Fucose <=> ADP + H+ + L-Fucose 1-phosphate in the cytosol. ATP:6-deoxy-L-galactose 1-phosphotransferase (EC 2.7.1.52), encoded by 768728_._4_._peg_._905.
- ATP + D-Fructose <=> ADP + H+ + D-fructose-1-phosphate in the cytosol. ATP:D-fructose 1-phosphotransferase (EC 2.7.1.3), encoded by 768728_._4_._peg_._2021.
- ATP + D-fructose-1-phosphate <=> ADP + H+ + D-fructose-1,6-bisphosphate in the cytosol. ATP:D-fructose-1-phosphate 6-phosphotransferase (EC 2.7.1.56), encoded by 768728_._4_._peg_._905 or 768728_._4_._peg_._1731.
- D-fructose-1-phosphate <=> Glycerone-phosphate + D-Glyceraldehyde in the cytosol. D-Fructose 1-phosphate D-glyceraldehyde-3-phosphate-lyase (EC 4.1.2.13), encoded by 768728_._4_._peg_._222 or 768728_._4_._peg_._797.
- L-Rhamnulose 1-phosphate <=> Glycerone-phosphate + L-Lactaldehyde in the cytosol. L-Rhamnulose-1-phosphate lactaldehyde-lyase (EC 4.1.2.19), encoded by 768728_._4_._peg_._758 or (768728_._4_._peg_._1207 or 768728_._4_._peg_._1222).
- ATP + D-Glyceraldehyde <=> ADP + H+ + Glyceraldehyde3-phosphate in the cytosol. ATP:D-glyceraldehyde 3-phosphotransferase (EC 2.7.1.28), encoded by 768728_._4_._peg_._638.
- L-Rhamnose <=> L-Rhamnulose in the cytosol. L-Rhamnose ketol-isomerase (EC 5.3.1.14), encoded by 768728_._4_._peg_._757 or 768728_._4_._peg_._757.
- ATP + L-Rhamnulose <=> ADP + H+ + L-Rhamnulose 1-phosphate in the cytosol. ATP:L-rhamnulose 1-phosphotransferase (EC 2.7.1.5), encoded by 768728_._4_._peg_._755.
- D-mannose-6-phosphate <=> D-Mannose1-phosphate in the cytosol. D-Mannose 6-phosphate 1,6-phosphomutase (EC 5.4.2.8), encoded by 768728_._4_._peg_._1920.